Aminobenzoate degradation in an organism or community that the file does not name
Subsystem of S8_minglc_871_04-11-2021 (andreas-wagner-uzh/community-assembly-2022), a genome-scale metabolic model of an organism or community that the file does not name. It holds 4 reactions.
The model file names no subsystems; reactions are grouped by the subsystem or pathway that their identifiers have in BiGG, VMH, KEGG or MetaCyc, so a group may be only a fragment of its pathway.

- Hydroxyquinol <=> 2 H+ + Hydroxybenzoquinone in the cytosol. rxn04668, no gene assigned.
- CO2 + Phenol => 4hbz in the cytosol. 4-Hydroxybenzoate carboxy-lyase, no gene assigned.
- NADPH + H+ + Chinone => NADP + Quinol in the cytosol. NADPH:p-benzoquinone oxidoreductase, no gene assigned.
- H2O + CO2 + Phenylphosphate => Phosphate + 4hbz in the cytosol. rxn03882, no gene assigned.